Synthesis and degradation of ketone bodies in Dinoroseobacter shibae DFL 12 = DSM 16493
Subsystem of KBase model GCF_000018145.1, a genome-scale metabolic model of Dinoroseobacter shibae DFL 12 = DSM 16493. It holds 3 reactions and 5 genes.
The model file names no subsystems; reactions are grouped by the subsystem or pathway that their identifiers have in BiGG, VMH, KEGG or MetaCyc, so a group may be only a fragment of its pathway.

- NAD + (R)-3-Hydroxybutanoate <=> NADH + H+ + Acetoacetate in the cytosol. (R)-3-Hydroxybutanoate:NAD+ oxidoreductase (EC 1.1.1.30), encoded by DSHI_RS07860.
- Succinyl-CoA + Acetoacetate <=> Succinate + Acetoacetyl-CoA in the cytosol. succinyl-CoA:acetoacetate CoA-transferase (EC 2.8.3.5), encoded by DSHI_RS05795 or DSHI_RS05805.
- HMG-CoA <=> Acetyl-CoA + Acetoacetate in the cytosol. (S)-3-hydroxy-3-methylglutaryl-CoA acetoacetate-lyase (acetyl-CoA-forming) (EC 4.1.3.4), encoded by DSHI_RS06640 and DSHI_RS05350.

Genes: DSHI_RS05795, DSHI_RS05805, DSHI_RS07860, DSHI_RS06640, DSHI_RS05350